One subsystem of AGORA2 Pseudomonas putida SJTE 1, a genome-scale metabolic model of Pseudomonas putida SJTE 1, version 2.01: 15 reactions and 7 genes.
Reactions are grouped by the subsystem they have in other AGORA2 strains.

reaction | equation | compartment | EC | gene rule | PMID
8-amino-7-oxononanoate synthase | L-alanine + proton + Pimeloyl-CoA <=> 8-Amino-7-oxononanoate + Carbon dioxide + Coenzyme A | cytoplasm | 2.3.1.47 | - | -
adenosylmethionine-8-amino-7-oxononanoate transaminase | 8-Amino-7-oxononanoate + S-Adenosyl-L-methionine <=> S-Adenosyl-4-methylthio-2-oxobutanoate + 7,8-Diaminononanoate | cytoplasm | 2.6.1.62 | 1193499.3.2327.peg | -
dethiobiotin synthase | ATP + Carbon dioxide + 7,8-Diaminononanoate => ADP + Dethiobiotin + 3 proton + hydrogenphosphate | cytoplasm | 6.3.3.3 | 1193499.3.2838.peg | -
Biotin synthase | S-Adenosyl-L-methionine + Dethiobiotin + Sulfur => Biotin + 5-Deoxyadenosine + proton + L-methionine | cytoplasm | 2.8.1.6 | 1193499.3.2834.peg | -
biotin-carboxyl-carrier-protein:carbon-dioxide ligase (ADP-forming) | Holocarboxylase (biotin covalent bound to Lys residue of apoC) + ATP + Bicarbonate => ADP + Carboxybiotin-carboxyl-carrier protein + proton + hydrogenphosphate | cytoplasm | - | A210_RS02710 and A210_RS02055 and unknown gene and A210_RS02705 | -
Malonyl-CoA methyltransferase BioC | S-Adenosyl-L-methionine + Malonyl-CoA => S-Adenosyl-L-homocysteine + Malonyl-CoA methyl ester | cytoplasm | 2.1.1.197 | - | -
Malonyl-CoA condensation catalyzed by FabH | proton + Malonyl-[acyl-carrier protein] + Malonyl-CoA methyl ester => 3-ketoglutaryl-ACP methyl ester + Carbon dioxide + Coenzyme A | cytoplasm | - | - | -
3-ketoacyl-ACP-reductase (FabG) | 3-ketoglutaryl-ACP methyl ester + proton + Nicotinamide adenine dinucleotide phosphate - reduced => 3-hydroxyglutaryl-ACP methyl ester + Nicotinamide adenine dinucleotide phosphate | cytoplasm | - | - | -
3-hydroxyacyl-ACP-dehydratase (FabZ) | 3-hydroxyglutaryl-ACP methyl ester => Enoylglutaryl-ACP methyl ester + Water | cytoplasm | - | - | -
Enoyl-ACP-reductase (FabI) | Enoylglutaryl-ACP methyl ester + proton + Nicotinamide adenine dinucleotide phosphate - reduced => Glutaryl-ACP methyl ester + Nicotinamide adenine dinucleotide phosphate | cytoplasm | - | - | -
Glutaryl-ACP condensation catalyzed by FabB or FabF | Glutaryl-ACP methyl ester + proton + Malonyl-[acyl-carrier protein] => 3-ketopimeloyl-ACP methyl ester + acyl carrier protein + Carbon dioxide | cytoplasm | - | - | -
3-ketoacyl-ACP-reductase (FabG) | 3-ketopimeloyl-ACP methyl ester + proton + Nicotinamide adenine dinucleotide phosphate - reduced => 3-hydroxypimeloyl-ACP methyl ester + Nicotinamide adenine dinucleotide phosphate | cytoplasm | - | - | -
3-hydroxyacyl-ACP-dehydratase (FabZ) | 3-hydroxypimeloyl-ACP methyl ester => Enoylpimeloyl-ACP methyl ester + Water | cytoplasm | - | - | -
Enoyl-ACP-reductase (FabI) | Enoylpimeloyl-ACP methyl ester + proton + Nicotinamide adenine dinucleotide phosphate - reduced => Nicotinamide adenine dinucleotide phosphate + Pimeloyl-ACP methyl ester | cytoplasm | - | - | -
Cleavage of ester from pimeloyl-ACP methyl ester (BioH) | Water + Pimeloyl-ACP methyl ester => proton + methanol + Pimeloyl-ACP | cytoplasm | 3.1.1.85 | 1193499.3.2836_5.peg | -

Subsystem: Biotin metabolism